Porphyrin and chlorophyll metabolism in Shewanella baltica
Subsystem of Shewanella_baltica_S14_bc11_testmultiplegenomes (TheMEMOLab/SalmonMicrobialGenomeAtlas_SMGA), a genome-scale metabolic model of Shewanella baltica. It holds 25 reactions and 22 genes.
The model file names no subsystems; reactions are grouped by the subsystem or pathway that their identifiers have in BiGG, VMH, KEGG or MetaCyc, so a group may be only a fragment of its pathway.

reaction | equation | compartment | EC | gene rule | PMID
R_rxn00029: 5 aminolevulinate hydro lyase adding 5 aminolevulinate and cyclizing porphobilinogen forming | 2 5-Amino-4-oxopentanoate -> 2 H2O + H+ + Porphobilinogen | cytosol | 4.2.1.24 | Shewanella_baltica_S14_bc11__testmultiplegenomes.RAST.CDS.2580 or Shewanella_baltica_S14_bc11__testmultiplegenomes.RAST.CDS.4156 | -
R_rxn00060: porphobilinogen 4 2 carboxyethyl 3 carboxymethylpyrrol 2 ylmethyltransferase hydrolysing | H2O + 4 Porphobilinogen -> 4 Ammonium + Hydroxymethylbilane | cytosol | 2.5.1.61, 4.3.1.8 | Shewanella_baltica_S14_bc11__testmultiplegenomes.RAST.CDS.391 | -
R_rxn02264: Hydroxymethylbilane hydro lyasecyclizing | Hydroxymethylbilane <-> H2O + Uroporphyrinogen III | cytosol | 4.2.1.75 | Shewanella_baltica_S14_bc11__testmultiplegenomes.RAST.CDS.390 | -
R_rxn02288: Uroporphyrinogen III carboxy lyase | 4 H+ + Uroporphyrinogen III -> 4 CO2 + Coproporphyrinogen III | cytosol | 4.1.1.37 | Shewanella_baltica_S14_bc11__testmultiplegenomes.RAST.CDS.443 | -
R_rxn02303: Coproporphyrinogen oxygen oxidoreductasedecarboxylating | 2 H+ + O2 + Coproporphyrinogen III -> 2 H2O + 2 CO2 + Protoporphyrinogen IX | cytosol | 1.3.3.3 | Shewanella_baltica_S14_bc11__testmultiplegenomes.RAST.CDS.36 | -
R_rxn04704: coproporphyrinogen III S adenosyl L methionine oxidoreductasedecarboxylating | 2 S-Adenosyl-L-methionine + Coproporphyrinogen III -> 2 CO2 + 2 L-Methionine + Protoporphyrinogen IX + 2 5'-Deoxyadenosine | cytosol | 1.3.98.3, 1.3.99.22 | Shewanella_baltica_S14_bc11__testmultiplegenomes.RAST.CDS.4603 | -
R_rxn01084: ATP cobIalamin Co beta adenosyltransferase | ATP + Cob(I)alamin -> Inorganic triphosphate + Adenosylcobalamin | cytosol | 2.5.1.17 | Shewanella_baltica_S14_bc11__testmultiplegenomes.RAST.CDS.3587 | -
R_rxn03538: R05223 | N1-(alpha-D-ribosyl)-5,6-dimethylbenzimidazole + Adenosine-GDP-cobinamide <-> H+ + GMP + Adenosylcobalamin | cytosol | 2.7.8.26 | Shewanella_baltica_S14_bc11__testmultiplegenomes.RAST.CDS.3590 | -
R_rxn01629: S 4 Amino 5 oxopentanoate 4 5 aminomutase | 5-Amino-4-oxopentanoate <-> L-Glutamate 1-semialdehyde | cytosol | 5.4.3.8 | Shewanella_baltica_S14_bc11__testmultiplegenomes.RAST.CDS.3347 | -
R_rxn02056: S Adenosyl L methionine uroporphyrin III C methyltransferase | 2 H+ + Siroheme <-> Fe2+ + Sirohydrochlorin | cytosol | 4.99.1.4 | Shewanella_baltica_S14_bc11__testmultiplegenomes.RAST.CDS.1574 | -
R_rxn00056: FeII oxygen oxidoreductase | 4 H+ + O2 + 4 Fe2+ -> 2 H2O + 4 Iron (Fe3+) | cytosol | 1.16.3.1 | Shewanella_baltica_S14_bc11__testmultiplegenomes.RAST.CDS.982 or Shewanella_baltica_S14_bc11__testmultiplegenomes.RAST.CDS.983 | -
R_rxn00224: protoheme ferro lyase protoporphyrin forming | Fe2+ + Protoporphyrin <-> 2 H+ + Protoheme | cytosol | 4.99.1.1 | Shewanella_baltica_S14_bc11__testmultiplegenomes.RAST.CDS.1829 or Shewanella_baltica_S14_bc11__testmultiplegenomes.RAST.CDS.3188 | -
R_rxn05120: protoheme IX farnesyltransferase | H2O + Protoheme + Farnesyl diphosphate -> H+ + Diphosphate + Heme O | cytosol | 2.5.1.- | Shewanella_baltica_S14_bc11__testmultiplegenomes.RAST.CDS.4486 or Shewanella_baltica_S14_bc11__testmultiplegenomes.RAST.CDS.4455 | -
R_rxn02774: S Adenosyl L methionine uroporphyrin III C methyltransferase | Nicotinamide adenine dinucleotide + Dihydrosirohydrochlorin <-> 2 H+ + Nicotinamide adenine dinucleotide - reduced + Sirohydrochlorin | cytosol | 1.3.1.76 | Shewanella_baltica_S14_bc11__testmultiplegenomes.RAST.CDS.1574 | -
R_rxn02897: Nicotinate nucleotide dimethylbenzimidazole phospho D ribosyltransferase | Nicotinate D-ribonucleotide + 5,6-Dimethylbenzimidazole <-> H+ + Nicotinate + N1-(5-Phospho-alpha-D-ribosyl)-5,6-dimethylbenzimidazole | cytosol | 2.4.2.21 | Shewanella_baltica_S14_bc11__testmultiplegenomes.RAST.CDS.3591 | -
R_rxn03150: R04594 | H2O + N1-(5-Phospho-alpha-D-ribosyl)-5,6-dimethylbenzimidazole -> Phosphate + N1-(alpha-D-ribosyl)-5,6-dimethylbenzimidazole | cytosol | 3.1.3.73 | Shewanella_baltica_S14_bc11__testmultiplegenomes.RAST.CDS.3594 | -
R_rxn03384: Uroporphyrinogen I carboxy lyase | 4 H+ + Uroporphyrinogen I(8-) -> 4 CO2 + Coproporphyrinogen I | cytosol | 4.1.1.37 | Shewanella_baltica_S14_bc11__testmultiplegenomes.RAST.CDS.443 | -
R_rxn03535: ATP cobIyrinic acid a c diamide Cobeta adenosyltransferase | ATP + H+ + Cob(I)yrinate a,c diamide -> Inorganic triphosphate + Adenosyl cobyrinate diamide | cytosol | 2.5.1.17 | Shewanella_baltica_S14_bc11__testmultiplegenomes.RAST.CDS.3587 | -
R_rxn03540: R05225 | 4 ATP + 4 H2O + 4 L-Glutamine + Adenosyl cobyrinate diamide -> 4 H+ + 4 ADP + 4 Phosphate + 4 L-Glutamate + Adenosyl-cobyric acid | cytosol | 6.3.5.10 | Shewanella_baltica_S14_bc11__testmultiplegenomes.RAST.CDS.3588 | -
R_rxn04384: adenosylcobyric acid R 1 aminopropan 2 yl phosphate ligase | ATP + Adenosyl-cobyric acid + D-1-Aminopropan-2-ol O-phosphate -> H+ + ADP + Phosphate + Adenosyl cobinamide phosphate | cytosol | 6.3.1.10 | Shewanella_baltica_S14_bc11__testmultiplegenomes.RAST.CDS.3332 | -
R_rxn03537: R05222 | GTP + Adenosyl cobinamide phosphate -> H+ + Diphosphate + Adenosine-GDP-cobinamide | cytosol | 2.7.7.62 | Shewanella_baltica_S14_bc11__testmultiplegenomes.RAST.CDS.3589 | -
R_rxn05054: adenosylcobyric acid R 1 aminopropan 2 ol ligase ADP forming | ATP + Adenosyl-cobyric acid + 1-Aminopropan-2-ol -> H+ + ADP + Phosphate + Adenosyl cobinamide | cytosol | 6.3.1.10 | Shewanella_baltica_S14_bc11__testmultiplegenomes.RAST.CDS.3332 | -
R_rxn03536: R05221 | ATP + Adenosyl cobinamide -> H+ + ADP + Adenosyl cobinamide phosphate | cytosol | 2.7.1.156 | Shewanella_baltica_S14_bc11__testmultiplegenomes.RAST.CDS.3589 | -
R_rxn04413: R06558 | GTP + Adenosyl cobinamide -> H+ + GDP + Adenosyl cobinamide phosphate | cytosol | 2.7.1.156 | Shewanella_baltica_S14_bc11__testmultiplegenomes.RAST.CDS.3589 | -
R_rxn05029: ATP cobinamide Cobeta adenosyltransferase | ATP + H+ + Cobinamide -> Inorganic triphosphate + Adenosyl cobinamide | cytosol | 2.5.1.17 | Shewanella_baltica_S14_bc11__testmultiplegenomes.RAST.CDS.3587 or Shewanella_baltica_S14_bc11__testmultiplegenomes.RAST.CDS.3587 | -